One subsystem of KBase model GCF_000590555.1, a genome-scale metabolic model of Corynebacterium argentoratense DSM 44202: 10 reactions and 6 genes.
The model file names no subsystems; reactions are grouped by the subsystem or pathway that their identifiers have in BiGG, VMH, KEGG or MetaCyc, so a group may be only a fragment of its pathway.

1. succinyl-CoA:enzyme N6-(dihydrolipoyl)lysine S-succinyltransferase, EC 2.3.1.61
   Succinyl-CoA + Dihydrolipoamide <=> CoA + S-Succinyldihydrolipoamide  (cytosol)
   Genes: CARG_RS03690

2. 3-Carboxy-1-hydroxypropyl-ThPP:lipoamde, EC 1.2.4.2
   Lipoamide + 3-Carboxy-1-hydroxypropyl-ThPP <=> TPP + S-Succinyldihydrolipoamide  (cytosol)
   Genes: CARG_RS03690

3. 2-Oxoglutarate:Thiamin diphosphate 2-oxidoreductase(decarboxylating, EC 1.2.4.2
   2-Oxoglutarate + TPP + H+ => CO2 + 3-Carboxy-1-hydroxypropyl-ThPP  (cytosol)
   Genes: CARG_RS03690

4. (S)-malate:NAD+ oxidoreductase, EC 1.1.1.299, 1.1.1.37
   NAD + L-Malate <=> NADH + Oxaloacetate + H+  (cytosol)
   Genes: CARG_RS07380

5. acetyl-CoA:oxaloacetate C-acetyltransferase (thioester-hydrolysing), EC 2.3.3.1, 2.3.3.16, 2.3.3.3
   H2O + Acetyl-CoA + Oxaloacetate => CoA + H+ + Citrate  (cytosol)
   Genes: CARG_RS02300

6. citrate hydro-lyase (cis-aconitate-forming), EC 4.2.1.3, 4.2.1.4
   Citrate <=> H2O + cis-Aconitate  (cytosol)
   Genes: acnA

7. isocitrate hydro-lyase (cis-aconitate-forming), EC 4.2.1.3
   Isocitrate <=> H2O + cis-Aconitate  (cytosol)
   Genes: acnA

8. (S)-malate hydro-lyase (fumarate-forming), EC 4.2.1.2
   L-Malate <=> H2O + Fumarate  (cytosol)
   Genes: CARG_RS03410

9. Isocitrate:NADP+ oxidoreductase (decarboxylating), EC 1.1.1.42
   NADP + Isocitrate <=> NADPH + H+ + Oxalosuccinate  (cytosol)
   Genes: CARG_RS07660

10. oxalosuccinate carboxy-lyase (2-oxoglutarate-forming), EC 1.1.1.42, 4.1.1.-
   H+ + Oxalosuccinate => CO2 + 2-Oxoglutarate  (cytosol)
   Genes: CARG_RS07660

Subsystem: Citrate cycle (TCA cycle)